One subsystem of The Consensus Genome-Scale Metabolic Model of Yeast (saranicolesousa/S4WC), a genome-scale metabolic model of Saccharomyces cerevisiae S288C: 16 reactions and 10 genes.

1. thiamin diphosphatase, EC 3.1.3.2
   2 H2O + TDP -> H+ + 2 phosphate + thiamine  (extracellular)
   Genes: PHO3
   Note: MetaNetX ID curated (PR #220)

2. thiamin phosphatase, EC 3.1.3.2
   H2O + TMP -> phosphate + thiamine  (extracellular)
   Genes: PHO3

3. 4-amino-5-hydroxymethyl-2-methylpyrimidine synthetase
   5'-phosphoribosyl-5-aminoimidazole + H+ -> 4-amino-5-hydroxymethyl-2-methylpyrimidine + glycolaldehyde + phosphate  (cytoplasm)
   Genes: THI5
   Note: model.S(601,2491) curated (PR #222)

4. hydroxymethylpyrimidine kinase (ATP), EC 2.7.1.49, 2.7.4.7
   4-amino-5-hydroxymethyl-2-methylpyrimidine + ATP -> 4-amino-2-methyl-5-phosphomethylpyrimidine + ADP + H+  (cytoplasm)
   Genes: THI20 or THI21 or THI22

5. phosphomethylpyrimidine kinase, EC 2.7.1.49, 2.7.4.7
   4-amino-2-methyl-5-phosphomethylpyrimidine + ATP -> 4-amino-2-methyl-5-diphosphomethylpyrimidine + ADP  (cytoplasm)
   Genes: THI20 or THI21 or THI22
   Evidence: PMID 10383756

6. thiamine-phosphate diphosphorylase, EC 2.5.1.3, 2.7.1.50
   4-amino-2-methyl-5-diphosphomethylpyrimidine + 4-methyl-5-(2-phosphonooxyethyl)thiazole + H+ -> diphosphate + TMP  (cytoplasm)
   Genes: THI6

7. thiamin phosphatase
   H2O + TMP -> phosphate + thiamine  (cytoplasm)
   Genes: DIA3

8. thiamine diphosphokinase, EC 2.7.6.2
   ATP + thiamine -> AMP + H+ + TDP  (cytoplasm)
   Genes: THI80

9. thiamine-diphosphate kinase, EC 2.7.6.2
   ATP + TDP -> ADP + thiamine(1+) triphosphate(4-)  (cytoplasm)
   Genes: THI80

10. thiaminase
   H2O + thiamine -> 4-amino-5-hydroxymethyl-2-methylpyrimidine + 5-(2-hydroxyethyl)-4-methylthiazole + H+  (cytoplasm)

11. hydroxyethylthiazole kinase, EC 2.5.1.3, 2.7.1.50
   5-(2-hydroxyethyl)-4-methylthiazole + ATP -> 4-methyl-5-(2-phosphonooxyethyl)thiazole + ADP + H+  (cytoplasm)
   Genes: THI6

12. thiamine-phosphate kinase
   ATP + TMP -> ADP + TDP  (cytoplasm)

13. thiamine phosphate synthase, EC 2.5.1.3
   4-amino-2-methyl-5-diphosphomethylpyrimidine + 2 H+ + 2-(2-carboxy-4-methylthiazol-5-yl)ethyl phosphate <-> CO2 + diphosphate + TMP  (cytoplasm)
   Genes: THI6
   Note: New rxns from databases curation (PR #304)

14. farnesyl diphosphatase, EC 3.1.7.6
   farnesyl diphosphate + H2O -> diphosphate + farnesol  (cytoplasm)
   Genes: PHO8
   Note: New rxns from databases curation (PR #304)

15. adenylated thiazole synthase, EC 2.4.2.60
   hydrogen sulfide + L-glycine + NAD -> H+ + 3 H2O + nicotinamide + ADP-5-ethyl-4-methylthiazole-2-carboxylate  (cytoplasm)
   Genes: THI4

16. HET-P synthase (thiazole synthase)
   H2O + ADP-5-ethyl-4-methylthiazole-2-carboxylate -> 4-methyl-5-(2-phosphonooxyethyl)thiazole + AMP + CO2 + H+  (cytoplasm)
   Genes: THI4

Genes: THI6, THI20, THI21, THI22, PHO3, THI80, THI5, DIA3, PHO8, THI4

Subsystem: Thiamine metabolism